Nucleotides and nucleic acids in an organism or community that the file does not name
Subsystem of C3M06 (sirno/niche_expansion_data), a genome-scale metabolic model of an organism or community that the file does not name. It holds 6 reactions and 7 genes.
The model file names no subsystems; reactions are grouped by the subsystem or pathway that their identifiers have in BiGG, VMH, KEGG or MetaCyc, so a group may be only a fragment of its pathway.

reaction | equation | compartment | EC | gene rule | PMID
3  nucleotidase  3  AMP | H2O + 3'-AMP -> Adenosine + Phosphate | cytosol | 3.1.3.6 | SEED_fig_6666666_289278_peg_704 | -
3  nucleotidase  3  UMP | H2O + 3'-UMP -> Phosphate + Uridine | cytosol | 3.1.3.6 | SEED_fig_6666666_289278_peg_704 | -
3  nucleotidase  3  cMP | H2O + 3'-cmp -> Cytidine + Phosphate | cytosol | 3.1.3.6 | SEED_fig_6666666_289278_peg_704 | -
3  nucleotidase  guanosine 3  phosphate | H2O + 3'-GMP -> Guanosine + Phosphate | cytosol | 3.1.3.6 | SEED_fig_6666666_289278_peg_704 | -
Phosphoribosylformylglycinamidine synthase | ATP + N2-Formyl-N1-(5-phospho-D-ribosyl)glycinamide + L-Glutamine + H2O -> ADP + 2-(Formamido)-N1-(5-phospho-D-ribosyl)acetamidine + L-Glutamate + 2 H+ + Phosphate | cytosol | 6.3.5.3 | SEED_fig_6666666_289278_peg_3432 and SEED_fig_6666666_289278_peg_3434 and SEED_fig_6666666_289278_peg_4129 | -
Uricase | 2 H2O + O2 + Urate -> Allantoin + CO2 + Hydrogen peroxide | cytosol | 1.7.3.3 | SEED_fig_6666666_289278_peg_2796 or (SEED_fig_6666666_289278_peg_3467 and SEED_fig_6666666_289278_peg_3511) | -

Genes: SEED_fig_6666666_289278_peg_704, SEED_fig_6666666_289278_peg_3432, SEED_fig_6666666_289278_peg_3434, SEED_fig_6666666_289278_peg_4129, SEED_fig_6666666_289278_peg_2796, SEED_fig_6666666_289278_peg_3467, SEED_fig_6666666_289278_peg_3511